Organism: Chlamydia trachomatis D/UW-3/CX
Category: Metabolite Pathway / Metabolic
Propagated by homology from SMP0000854

Description:
Beta-D-glucuronosides, D-glucuronate and D-fructuronate can be used as a source of carbon for E.coli. They are imported into E.coli's periplasmic space by membrane-associated protein (UidC/gusC), and are further imported into cytoplasm by hydrogen symporter. Beta-glucuronides undergoes hydrolysis by beta-D-glucuronidase to form D-glucuronate. D-glucuronate is isomerized by D-glucuronate isomerase to form D-fructuronate. D-fructuronate is further reduced to D-mannonate by D-mannonate oxidoreductase. D-mannonate dehydratase dehydrated to yield 2-dehydro-3-deoxy-D-gluconate. At this point, a common enzyme, 2-keto-3-deoxygluconokinase, phosphorylates 2-dehydro-3-deoxy-D-gluconate to yield 2-dehydro-3-deoxy-D-gluconate-6-phosphate. This product is then process by KHG/KDPG aldolase which in turn produces D-Glyceraldehyde 3-phosphate and Pyruvic Acid which then go into their respective sub pathways: glycolysis and pyruvate dehydrogenase. The pathway can also start from 3 other points: a hydrogen ion symporter (gluconate/fructuronate transporter GntP) of D-fructuronate, a hydrogen ion symporter (Hexuronate transporter) of aldehydo-D-galacturonate that spontaneously turns into D-tagaturonate. This compound can also be obtained by the reaction of aldehydo-L-galactonate with a NAD dependent l-galactonate oxidoreductase resulting in the release of NADH, hydrogen ion. Tagaturonate then undergoes an NADH-dependent reduction to D-altronate through an altronate oxidoreductase. D-altronate undergoes dehydration to yield 2-dehydro-3-deoxy-D-gluconate, the third and last point where the reaction can start from a hydrogen symporter of a 2-dehydro-3-deoy-D-gluconate.

Pathway: Hexuronide and Hexuronate Degradation (SMP0436038)